Pathway: Carbon metabolism - Chlorobium phaeobacteroides BS1
KEGG pathway cpb01200
Organism: Chlorobium phaeobacteroides BS1 (Prokaryotes > Bacteria > Chlorobiota > Chlorobium)
The steps and any description are KEGG's general ones. This genome's genes are matched to them by orthology.
Class: Pathway map

Carbon metabolism is the most basic aspect of life. This map presents an overall view of central carbon metabolism, where the number of carbons is shown for each compound denoted by a circle, excluding a cofactor (CoA, CoM, THF, or THMPT) that is replaced by an asterisk. The map contains carbon utilization pathways of glycolysis (map00010), pentose phosphate pathway (map00030), and citrate cycle (map00020), and six known carbon fixation pathways (map00710 and map00720) as well as some pathways of methane metabolism (map00680). The six carbon fixation pathways are: (1) reductive pentose phosphate cycle (Calvin cycle) in plants and cyanobacteria that perform oxygenic photosynthesis, (2) reductive citrate cycle in photosynthetic green sulfur bacteria and some chemolithoautotrophs, (3) 3-hydroxypropionate bi-cycle in photosynthetic green nonsulfur bacteria, two variants of 4-hydroxybutyrate pathways in Crenarchaeota called (4) hydroxypropionate-hydroxybutyrate cycle and (5) dicarboxylate-hydroxybutyrate cycle, and (6) reductive acetyl-CoA pathway in methanogenic bacteria.

## Reductive citrate cycle (Arnon-Buchanan cycle) (module M00173, complete in this genome)
Step 1: Acetyl-CoA <=> Pyruvate. 2 Reduced ferredoxin + Acetyl-CoA + CO2 + 2 H+ <=> 2 Oxidized ferredoxin + Pyruvate + CoA (R01196, EC 1.2.7.1, 1.2.7.11). Catalysed by 2-oxoglutarate/2-oxoacid ferredoxin oxidoreductase subunit alpha: Cphamn1_0327, Cphamn1_1033; 2-oxoglutarate/2-oxoacid ferredoxin oxidoreductase subunit beta: Cphamn1_0326, Cphamn1_1034; pyruvate-ferredoxin/flavodoxin oxidoreductase: Cphamn1_0589. Alternatively: Pyruvate + CoA + Oxidized flavodoxin <=> Acetyl-CoA + CO2 + Reduced flavodoxin (R10866, EC 1.2.8.1). Catalysed by pyruvate-ferredoxin/flavodoxin oxidoreductase: Cphamn1_0589.
Step 2: Pyruvate => Phosphoenolpyruvate. ATP + Pyruvate + Orthophosphate <=> AMP + Phosphoenolpyruvate + Diphosphate (R00206, EC 2.7.9.1). Catalysed by pyruvate, orthophosphate dikinase: Cphamn1_0523.
Step 3: Phosphoenolpyruvate => Oxaloacetate. Orthophosphate + Oxaloacetate <=> H2O + Phosphoenolpyruvate + CO2 (R00345, EC 4.1.1.31). Catalysed by phosphoenolpyruvate carboxylase: Cphamn1_0577.
  Alternative to steps 2-3: Pyruvate => Oxaloacetate. ATP + Pyruvate + HCO3- <=> ADP + Orthophosphate + Oxaloacetate (R00344, EC 6.4.1.1). Catalysed by pyruvate carboxylase subunit B: Cphamn1_1200.
Step 4: Oxaloacetate <=> (S)-Malate. (S)-Malate + NAD+ <=> Oxaloacetate + NADH + H+ (R00342, EC 1.1.1.37). Catalysed by malate dehydrogenase: Cphamn1_0832.
Step 5: (S)-Malate <=> Fumarate. (S)-Malate <=> Fumarate + H2O (R01082, EC 4.2.1.2). Catalysed by fumarate hydratase, class II: Cphamn1_1189.
Step 6: Fumarate <=> Succinate. Quinone + Succinate <=> Hydroquinone + Fumarate (R02164, EC 1.3.5.1). Catalysed by succinate dehydrogenase flavoprotein subunit: Cphamn1_0284, Cphamn1_2514; succinate dehydrogenase iron-sulfur subunit: Cphamn1_0285, Cphamn1_1699; succinate dehydrogenase cytochrome b subunit: Cphamn1_0286, Cphamn1_2516; succinate dehydrogenase membrane anchor subunit: Cphamn1_2515.
Step 7: Succinate <=> Succinyl-CoA. ATP + Succinate + CoA <=> ADP + Orthophosphate + Succinyl-CoA (R00405, EC 6.2.1.5). Catalysed by succinyl-CoA synthetase alpha subunit: Cphamn1_0437; succinyl-CoA synthetase beta subunit: Cphamn1_0667.
Step 8: Succinyl-CoA <=> 2-Oxoglutarate. 2 Reduced ferredoxin + Succinyl-CoA + CO2 + 2 H+ <=> 2 Oxidized ferredoxin + 2-Oxoglutarate + CoA (R01197, EC 1.2.7.11, 1.2.7.3). Catalysed by 2-oxoglutarate/2-oxoacid ferredoxin oxidoreductase subunit alpha: Cphamn1_0327, Cphamn1_1033; 2-oxoglutarate/2-oxoacid ferredoxin oxidoreductase subunit beta: Cphamn1_0326, Cphamn1_1034.
Step 9: 2-Oxoglutarate <=> Isocitrate. Isocitrate + NADP+ <=> 2-Oxoglutarate + CO2 + NADPH + H+ (R00267, EC 1.1.1.42). Catalysed by isocitrate dehydrogenase: Cphamn1_0799.
Step 10: Isocitrate => cis-Aconitate. Isocitrate <=> cis-Aconitate + H2O (R01900, EC 4.2.1.3). Catalysed by aconitate hydratase 2 / 2-methylisocitrate dehydratase: Cphamn1_1817; aconitate hydratase A / 2-methylisocitrate dehydratase: Cphamn1_2466.
Step 11: cis-Aconitate => Citrate. Citrate <=> cis-Aconitate + H2O (R01325, EC 4.2.1.3). Catalysed by aconitate hydratase 2 / 2-methylisocitrate dehydratase: Cphamn1_1817; aconitate hydratase A / 2-methylisocitrate dehydratase: Cphamn1_2466.
Step 12: Citrate => (3S)-Citryl-CoA. Reaction R01322. No gene is listed for this step.
Step 13: (3S)-Citryl-CoA => Oxaloacetate + Acetyl-CoA. Reaction R00354. No gene is listed for this step.
  Alternative to steps 12-13: Citrate <=> Acetyl-CoA. ATP + Citrate + CoA <=> ADP + Orthophosphate + Acetyl-CoA + Oxaloacetate (R00352, EC 2.3.3.8). Catalysed by ATP-citrate lyase alpha-subunit: Cphamn1_1351; ATP-citrate lyase beta-subunit: Cphamn1_1350.

## Pentose phosphate pathway (Pentose phosphate cycle) (module M00004, complete in this genome)
Step 1: beta-D-Glucose 6-phosphate => D-Glucono-1,5-lactone 6-phosphate. beta-D-Glucose 6-phosphate + NADP+ <=> D-Glucono-1,5-lactone 6-phosphate + NADPH + H+ (R02736, EC 1.1.1.363, 1.1.1.49). Catalysed by glucose-6-phosphate 1-dehydrogenase: Cphamn1_2104. Alternatively: beta-D-Glucose 6-phosphate + NAD+ <=> D-Glucono-1,5-lactone 6-phosphate + NADH + H+ (R10907, EC 1.1.1.363). Catalysed by glucose-6-phosphate 1-dehydrogenase: Cphamn1_2104.
Step 2: D-Glucono-1,5-lactone 6-phosphate => 6-Phospho-D-gluconate. D-Glucono-1,5-lactone 6-phosphate + H2O <=> 6-Phospho-D-gluconate (R02035, EC 3.1.1.31). Catalysed by 6-phosphogluconolactonase: Cphamn1_2103.
Step 3: 6-Phospho-D-gluconate => D-Ribulose 5-phosphate. 6-Phospho-D-gluconate + NADP+ <=> D-Ribulose 5-phosphate + CO2 + NADPH + H+ (R01528, EC 1.1.1.44). Catalysed by 6-phosphogluconate dehydrogenase: Cphamn1_2105. Alternatively: 6-Phospho-D-gluconate + NAD+ <=> D-Ribulose 5-phosphate + CO2 + NADH + H+ (R10221, EC 1.1.1.343). Catalysed by 6-phosphogluconate dehydrogenase: Cphamn1_2105.
Step 4: D-Ribulose 5-phosphate <=> D-Xylulose 5-phosphate (R01529, EC 5.1.3.1). Catalysed by ribulose-phosphate 3-epimerase: Cphamn1_0536.
Step 5: From the product of step 3: D-Ribulose 5-phosphate <=> D-Ribose 5-phosphate. D-Ribose 5-phosphate <=> D-Ribulose 5-phosphate (R01056, EC 5.3.1.6). Catalysed by ribose 5-phosphate isomerase B: Cphamn1_1322.
Step 6: D-Ribose 5-phosphate + D-Xylulose 5-phosphate <=> Sedoheptulose 7-phosphate + D-Glyceraldehyde 3-phosphate. Sedoheptulose 7-phosphate + D-Glyceraldehyde 3-phosphate <=> D-Ribose 5-phosphate + D-Xylulose 5-phosphate (R01641, EC 2.2.1.1). Catalysed by transketolase: Cphamn1_1107, Cphamn1_1178, Cphamn1_2102.
Step 7: Sedoheptulose 7-phosphate + D-Glyceraldehyde 3-phosphate <=> D-Erythrose 4-phosphate + D-Fructose 6-phosphate (R08575, EC 2.2.1.2). Catalysed by transaldolase: Cphamn1_2476.
Step 8: D-Erythrose 4-phosphate + D-Xylulose 5-phosphate <=> D-Fructose 6-phosphate + D-Glyceraldehyde 3-phosphate. D-Fructose 6-phosphate + D-Glyceraldehyde 3-phosphate <=> D-Erythrose 4-phosphate + D-Xylulose 5-phosphate (R01067, EC 2.2.1.1). Catalysed by transketolase: Cphamn1_1107, Cphamn1_1178, Cphamn1_2102.
Step 9: D-Fructose 6-phosphate <=> alpha-D-Glucose 6-phosphate. alpha-D-Glucose 6-phosphate <=> D-Fructose 6-phosphate (R13199, EC 5.3.1.9). Catalysed by glucose-6-phosphate isomerase: Cphamn1_1140.
Step 10: alpha-D-Glucose 6-phosphate <=> beta-D-Glucose 6-phosphate (R02739, EC 5.3.1.9). Catalysed by glucose-6-phosphate isomerase: Cphamn1_1140.

## Citrate cycle (TCA cycle, Krebs cycle) (module M00009, complete in this genome)
Step 1: Acetyl-CoA + Oxaloacetate <=> Citrate. Citrate + CoA <=> Acetyl-CoA + H2O + Oxaloacetate (R00351, EC 2.3.3.1). Catalysed by citrate synthase: Cphamn1_2068.
Step 2: Citrate => Isocitrate. Reaction R01325 (Cphamn1_1817, Cphamn1_2466), as in step 11 of module M00173. Then: Reaction R01900 (Cphamn1_1817, Cphamn1_2466), as in step 10 of module M00173. Alternatively: Citrate <=> Isocitrate (R01324, EC 4.2.1.3). Catalysed by aconitate hydratase 2 / 2-methylisocitrate dehydratase: Cphamn1_1817; aconitate hydratase A / 2-methylisocitrate dehydratase: Cphamn1_2466.
Step 3: Isocitrate => 2-Oxoglutarate. Isocitrate + NADP+ <=> Oxalosuccinate + NADPH + H+ (R01899, EC 1.1.1.42). Catalysed by isocitrate dehydrogenase: Cphamn1_0799. Then: Oxalosuccinate <=> 2-Oxoglutarate + CO2 (R00268, EC 1.1.1.42). Catalysed by isocitrate dehydrogenase: Cphamn1_0799. Alternatively: Reaction R00267 (Cphamn1_0799), as in step 9 of module M00173.
Step 4: 2-Oxoglutarate + Enzyme N6-(lipoyl)lysine => [Dihydrolipoyllysine-residue succinyltransferase] S-succinyldihydrolipoyllysine. Reaction R00621 then R03316 or R01700. No gene is listed for this step.
Step 5: [Dihydrolipoyllysine-residue succinyltransferase] S-succinyldihydrolipoyllysine => Succinyl-CoA + Enzyme N6-(dihydrolipoyl)lysine. Reaction R02570. No gene is listed for this step.
Step 6: Enzyme N6-(dihydrolipoyl)lysine => Enzyme N6-(lipoyl)lysine. Enzyme N6-(dihydrolipoyl)lysine + NAD+ <=> Enzyme N6-(lipoyl)lysine + NADH + H+ (R07618, EC 1.8.1.4). Catalysed by dihydrolipoyl dehydrogenase: Cphamn1_1045.
  Alternative to steps 4-5: 2-Oxoglutarate <=> Succinyl-CoA. Reaction R01197 (Cphamn1_0327, Cphamn1_1033, Cphamn1_0326, Cphamn1_1034), as in step 8 of module M00173.
Step 7: Succinyl-CoA <=> Succinate. Reaction R00405 (Cphamn1_0437, Cphamn1_0667), as in step 7 of module M00173.
Step 8: Succinate <=> Fumarate. Reaction R02164 (Cphamn1_0284, Cphamn1_2514, Cphamn1_0285, Cphamn1_1699, Cphamn1_0286, Cphamn1_2516, Cphamn1_2515), as in step 6 of module M00173.
Step 9: Fumarate <=> (S)-Malate. Reaction R01082 (Cphamn1_1189), as in step 5 of module M00173.
Step 10: (S)-Malate <=> Oxaloacetate. Reaction R00342 (Cphamn1_0832), as in step 4 of module M00173.

## Serine biosynthesis, glycerate-3P => serine (module M00020, complete in this genome)
Step 1: 3-Phospho-D-glycerate => 3-Phosphonooxypyruvate. 3-Phospho-D-glycerate + NAD+ <=> 3-Phosphonooxypyruvate + NADH + H+ (R01513, EC 1.1.1.95). Catalysed by D-3-phosphoglycerate dehydrogenase / 2-oxoglutarate reductase: Cphamn1_1569.
Step 2: 3-Phosphonooxypyruvate => O-Phospho-L-serine. O-Phospho-L-serine + 2-Oxoglutarate <=> 3-Phosphonooxypyruvate + L-Glutamate (R04173, EC 2.6.1.52). Catalysed by phosphoserine aminotransferase: Cphamn1_1568.
Step 3: O-Phospho-L-serine => L-Serine. O-Phospho-L-serine + H2O <=> L-Serine + Orthophosphate (R00582, EC 3.1.3.3). Catalysed by phosphoserine phosphatase: Cphamn1_0341.

## Cysteine biosynthesis, serine => cysteine (module M00021, complete in this genome)
Step 1: L-Serine => O-Acetyl-L-serine. L-Serine + Acetyl-CoA <=> O-Acetyl-L-serine + CoA (R00586, EC 2.3.1.30). Catalysed by serine O-acetyltransferase: Cphamn1_0921.
Step 2: O-Acetyl-L-serine + Hydrogen sulfide => L-Cysteine. O-Acetyl-L-serine + Hydrogen sulfide <=> L-Cysteine + Acetate (R00897, EC 2.5.1.47). Catalysed by cysteine synthase: Cphamn1_0642, Cphamn1_2233.

## Reductive pentose phosphate cycle (Calvin cycle) (module M00165, partly present)
Step 1: CO2 + D-Ribulose 1,5-bisphosphate => 3-Phospho-D-glycerate. D-Ribulose 1,5-bisphosphate + CO2 + H2O <=> 2 3-Phospho-D-glycerate (R00024, EC 4.1.1.39). Catalysed by ribulose-bisphosphate carboxylase large chain: Cphamn1_2007.
Step 2: 3-Phospho-D-glycerate <=> 3-Phospho-D-glyceroyl phosphate. ATP + 3-Phospho-D-glycerate <=> ADP + 3-Phospho-D-glyceroyl phosphate (R01512, EC 2.7.2.3). Catalysed by phosphoglycerate kinase: Cphamn1_2535.
Step 3: 3-Phospho-D-glyceroyl phosphate <=> D-Glyceraldehyde 3-phosphate. D-Glyceraldehyde 3-phosphate + Orthophosphate + NAD+ <=> 3-Phospho-D-glyceroyl phosphate + NADH + H+ (R01061, EC 1.2.1.12). Catalysed by glyceraldehyde 3-phosphate dehydrogenase (phosphorylating): Cphamn1_0857.
Step 4: D-Glyceraldehyde 3-phosphate <=> Glycerone phosphate (R01015, EC 5.3.1.1). Catalysed by triosephosphate isomerase (TIM): Cphamn1_0908.
Step 5: D-Glyceraldehyde 3-phosphate + Glycerone phosphate <=> D-Fructose 1,6-bisphosphate. D-Fructose 1,6-bisphosphate <=> Glycerone phosphate + D-Glyceraldehyde 3-phosphate (R01068, EC 4.1.2.13). Catalysed by fructose-bisphosphate aldolase, class II: Cphamn1_1325.
Step 6: D-Fructose 1,6-bisphosphate => D-Fructose 6-phosphate. D-Fructose 1,6-bisphosphate + H2O <=> D-Fructose 6-phosphate + Orthophosphate (R00762, EC 3.1.3.11). Catalysed by fructose-1,6-bisphosphatase I: Cphamn1_1796.
Step 7: D-Fructose 6-phosphate + D-Glyceraldehyde 3-phosphate <=> D-Erythrose 4-phosphate + D-Xylulose 5-phosphate. Reaction R01067 (Cphamn1_1107, Cphamn1_1178, Cphamn1_2102), as in step 8 of module M00004.
Step 8: D-Erythrose 4-phosphate + Glycerone phosphate => Sedoheptulose 1,7-bisphosphate. Sedoheptulose 1,7-bisphosphate <=> Glycerone phosphate + D-Erythrose 4-phosphate (R01829, EC 4.1.2.13). Catalysed by fructose-bisphosphate aldolase, class II: Cphamn1_1325.
Step 9: From the product of step 7: D-Erythrose 4-phosphate + D-Fructose 6-phosphate <=> Sedoheptulose 7-phosphate + D-Glyceraldehyde 3-phosphate. Reaction R08575 (Cphamn1_2476), as in step 7 of module M00004.
Step 10: From the product of step 8: Sedoheptulose 1,7-bisphosphate => Sedoheptulose 7-phosphate. Reaction R01845. No gene is listed for this step.
Step 11: Sedoheptulose 7-phosphate + D-Glyceraldehyde 3-phosphate <=> D-Ribose 5-phosphate + D-Xylulose 5-phosphate. Reaction R01641 (Cphamn1_1107, Cphamn1_1178, Cphamn1_2102), as in step 6 of module M00004.
Step 12: D-Ribose 5-phosphate <=> D-Ribulose 5-phosphate. Reaction R01056 (Cphamn1_1322), as in step 5 of module M00004.
Step 13: From the product of step 11: D-Xylulose 5-phosphate <=> D-Ribulose 5-phosphate. Reaction R01529 (Cphamn1_0536), as in step 4 of module M00004.
Step 14: D-Ribulose 5-phosphate => D-Ribulose 1,5-bisphosphate. Reaction R01523. No gene is listed for this step.

## Glycolysis (Embden-Meyerhof pathway), glucose => pyruvate (module M00001, partly present)
Step 1: alpha-D-Glucose => alpha-D-Glucose 6-phosphate. ATP + alpha-D-Glucose <=> ADP + alpha-D-Glucose 6-phosphate (R01786, EC 2.7.1.2). Catalysed by glucokinase: Cphamn1_2241.
Step 2: alpha-D-Glucose 6-phosphate <=> D-Fructose 6-phosphate. Reaction R13199 (Cphamn1_1140), as in step 9 of module M00004.
Step 3: D-Fructose 6-phosphate => D-Fructose 1,6-bisphosphate. ATP + D-Fructose 6-phosphate <=> ADP + D-Fructose 1,6-bisphosphate (R00756, EC 2.7.1.11). Catalysed by 6-phosphofructokinase 1: Cphamn1_0608.
Step 4: D-Fructose 1,6-bisphosphate <=> Glycerone phosphate + D-Glyceraldehyde 3-phosphate. Reaction R01068 (Cphamn1_1325), as in step 5 of module M00165.
Step 5: Glycerone phosphate <=> D-Glyceraldehyde 3-phosphate. Reaction R01015 (Cphamn1_0908), as in step 4 of module M00165.
Step 6: D-Glyceraldehyde 3-phosphate <=> 3-Phospho-D-glyceroyl phosphate. Reaction R01061 (Cphamn1_0857), as in step 3 of module M00165.
Step 7: 3-Phospho-D-glyceroyl phosphate <=> 3-Phospho-D-glycerate. Reaction R01512 (Cphamn1_2535), as in step 2 of module M00165.
Step 8: 3-Phospho-D-glycerate <=> 2-Phospho-D-glycerate. 2-Phospho-D-glycerate <=> 3-Phospho-D-glycerate (R01518, EC 5.4.2.11). Catalysed by 2,3-bisphosphoglycerate-dependent phosphoglycerate mutase: Cphamn1_0671.
Step 9: 2-Phospho-D-glycerate <=> Phosphoenolpyruvate. 2-Phospho-D-glycerate <=> Phosphoenolpyruvate + H2O (R00658, EC 4.2.1.11). Catalysed by enolase 1/2/3: Cphamn1_0309.
Step 10: Phosphoenolpyruvate => Pyruvate. Reaction R00200. No gene is listed for this step.

## Glycine cleavage system (module M00621, partly present)
Step 1: Glycine + Lipoylprotein <=> [Protein]-S8-aminomethyldihydrolipoyllysine + CO2 (R03425, EC 1.4.4.2). Catalysed by glycine cleavage system P protein (glycine dehydrogenase) subunit 1: Cphamn1_0592.
Step 2: [Protein]-S8-aminomethyldihydrolipoyllysine + Tetrahydrofolate <=> Dihydrolipoylprotein + 5,10-Methylenetetrahydrofolate + Ammonia (R04125, EC 2.1.2.10). Catalysed by glycine cleavage system T protein (aminomethyltransferase): Cphamn1_2020.
Step 3: Dihydrolipoylprotein => Lipoylprotein. Dihydrolipoylprotein + NAD+ <=> Lipoylprotein + NADH + H+ (R03815, EC 1.8.1.4). Catalysed by dihydrolipoyl dehydrogenase: Cphamn1_1045.
Step 4: From the substrate of step 2: Glycine + Tetrahydrofolate => Ammonia + 5,10-Methylenetetrahydrofolate. Glycine + Tetrahydrofolate + NAD+ <=> 5,10-Methylenetetrahydrofolate + Ammonia + CO2 + NADH + H+ (R01221, EC 1.4.1.27). Catalysed by glycine cleavage system P protein (glycine dehydrogenase) subunit 1: Cphamn1_0592; dihydrolipoyl dehydrogenase: Cphamn1_1045; glycine cleavage system T protein (aminomethyltransferase): Cphamn1_2020; glycine cleavage system H protein: Cphamn1_0591.

## Propanoyl-CoA metabolism, propanoyl-CoA => succinyl-CoA (module M00741, partly present)
Step 1: Propanoyl-CoA => (S)-Methylmalonyl-CoA. Reaction R01859. No gene is listed for this step.
Step 2: (S)-Methylmalonyl-CoA => (R)-Methylmalonyl-CoA. (R)-Methylmalonyl-CoA <=> (S)-Methylmalonyl-CoA (R02765, EC 5.1.99.1). Catalysed by methylmalonyl-CoA/ethylmalonyl-CoA epimerase: Cphamn1_1175.
Step 3: (R)-Methylmalonyl-CoA <=> Succinyl-CoA (R00833, EC 5.4.99.2). Catalysed by methylmalonyl-CoA mutase: Cphamn1_1173.

## Further reactions
  Acetyl-CoA => Malonyl-CoA. ATP + Acetyl-CoA + HCO3- <=> ADP + Orthophosphate + Malonyl-CoA (R00742, EC 6.4.1.2). Catalysed by acetyl-CoA carboxylase, biotin carboxylase subunit: Cphamn1_0321; acetyl-CoA carboxylase carboxyl transferase subunit alpha: Cphamn1_0325; acetyl-CoA carboxylase carboxyl transferase subunit beta: Cphamn1_2039; acetyl-CoA carboxylase biotin carboxyl carrier protein: Cphamn1_0322.
  (2S)-Ethylmalonyl-CoA <=> (2R)-Ethylmalonyl-CoA (R09979, EC 5.1.99.1). Catalysed by methylmalonyl-CoA/ethylmalonyl-CoA epimerase: Cphamn1_1175.
  D-Ribulose 1,5-bisphosphate => 2-Phosphoglycolate + 3-Phospho-D-glycerate. D-Ribulose 1,5-bisphosphate + Oxygen <=> 3-Phospho-D-glycerate + 2-Phosphoglycolate (R03140, EC 4.1.1.39). Catalysed by ribulose-bisphosphate carboxylase large chain: Cphamn1_2007.
  Glycine => L-Serine. 5,10-Methylenetetrahydrofolate + Glycine + H2O <=> Tetrahydrofolate + L-Serine (R00945, EC 2.1.2.1). Catalysed by glycine hydroxymethyltransferase: Cphamn1_0630.
  Acetate => Acetyl-CoA. ATP + Acetate + CoA <=> AMP + Diphosphate + Acetyl-CoA (R00235, EC 6.2.1.1). Catalysed by acetyl-CoA synthetase: Cphamn1_0550.
  10-Formyltetrahydrofolate => 5,10-Methenyltetrahydrofolate. 5,10-Methenyltetrahydrofolate + H2O <=> 10-Formyltetrahydrofolate + H+ (R01655, EC 3.5.4.9). Catalysed by methylenetetrahydrofolate dehydrogenase (NADP+) / methenyltetrahydrofolate cyclohydrolase: Cphamn1_1442.
  5,10-Methenyltetrahydrofolate => 5,10-Methylenetetrahydrofolate. 5,10-Methylenetetrahydrofolate + NADP+ <=> 5,10-Methenyltetrahydrofolate + NADPH (R01220, EC 1.5.1.5). Catalysed by methylenetetrahydrofolate dehydrogenase (NADP+) / methenyltetrahydrofolate cyclohydrolase: Cphamn1_1442.
  5,10-Methylenetetrahydrofolate => 5-Methyltetrahydrofolate. 5-Methyltetrahydrofolate + NAD+ <=> 5,10-Methylenetetrahydrofolate + NADH + H+ (R07168, EC 1.5.1.54). Catalysed by methylenetetrahydrofolate reductase (NADH): Cphamn1_0977.
  D-Ribose 5-phosphate <=> 5-Phospho-alpha-D-ribose 1-diphosphate. ATP + D-Ribose 5-phosphate <=> AMP + 5-Phospho-alpha-D-ribose 1-diphosphate (R01049, EC 2.7.6.1). Catalysed by ribose-phosphate pyrophosphokinase: Cphamn1_0985.
  (Z)-But-2-ene-1,2,3-tricarboxylate <=> (2S,3R)-3-Hydroxybutane-1,2,3-tricarboxylate. (2S,3R)-3-Hydroxybutane-1,2,3-tricarboxylate <=> (Z)-But-2-ene-1,2,3-tricarboxylate + H2O (R04425, EC 4.2.1.99). Catalysed by aconitate hydratase 2 / 2-methylisocitrate dehydratase: Cphamn1_1817; aconitate hydratase A / 2-methylisocitrate dehydratase: Cphamn1_2466.
  Pyruvate => Acetyl-CoA. Pyruvate + CoA + NAD+ <=> Acetyl-CoA + CO2 + NADH + H+ (R00209, EC 1.2.1.104). Catalysed by dihydrolipoyl dehydrogenase: Cphamn1_1045.
  2-Oxoglutarate => Succinyl-CoA. 2-Oxoglutarate + CoA + NAD+ <=> Succinyl-CoA + CO2 + NADH + H+ (R08549, EC 1.2.1.105). Catalysed by dihydrolipoyl dehydrogenase: Cphamn1_1045.
  alpha-D-Glucose 6-phosphate <=> beta-D-Fructose 6-phosphate (R02740, EC 5.3.1.9). Catalysed by glucose-6-phosphate isomerase: Cphamn1_1140.
  Formate => CO2. Formate + NAD+ <=> H+ + CO2 + NADH (R00519, EC 1.17.1.9). Catalysed by formate dehydrogenase major subunit: Cphamn1_0473.

## Modules complete in this genome
  Serine biosynthesis, glycerate-3P => serine (M00020)
  Cysteine biosynthesis, serine => cysteine (M00021)
  Citrate cycle, first carbon oxidation, oxaloacetate => 2-oxoglutarate (M00010)
  Citrate cycle, second carbon oxidation, 2-oxoglutarate => oxaloacetate (M00011)
  Pentose phosphate pathway (Pentose phosphate cycle) (M00004)
  PRPP biosynthesis, ribose-5P => PRPP (M00005)
  Pentose phosphate pathway, oxidative phase, glucose-6P => ribulose-5P (M00006)
  Pentose phosphate pathway, non-oxidative phase, fructose-6P => ribose-5P (M00007)
  Citrate cycle (TCA cycle, Krebs cycle) (M00009)
  Reductive citrate cycle (Arnon-Buchanan cycle) (M00173)
  CAM (Crassulacean acid metabolism), dark (M00168)
  Pyruvate oxidation, pyruvate => acetyl-CoA (M00307)
